Path2Models BMID000000142752: Biotin metabolism
Organism: Chlamydia trachomatis serovar G (strain G/9301)
13 reactions and 7 genes.
The model assigns no subsystems; reactions are grouped by the KEGG pathway of their KEGG reaction, so a group may be only a fragment of its pathway. Arrows are two-way because the pipeline did not curate directions.

reaction | equation | compartment | EC | gene rule | PMID
Biotinyl-5'-AMP:apo-[carboxylase] ligase (AMP-forming) | H(+) + AMP + Holo-[carboxylase] ⇌ biotinyl-5'-AMP + Apo-[carboxylase] | intracellular | 6.3.4.10, 6.3.4.11, 6.3.4.15, 6.3.4.9 | CTG9301_03850 | -
biotin:CoA ligase (AMP-forming) | H(+) + ATP + biotin ⇌ diphosphate(3-) + biotinyl-5'-AMP | intracellular | 6.2.1.11, 6.3.4.10, 6.3.4.11, 6.3.4.15, 6.3.4.9 | CTG9301_03850 | -
6-Carboxyhyxanoate:CoA ligase (AMP-forming) | diphosphate(3-) + AMP + pimeloyl-CoA(5-) ⇌ CoA + pimelate(2-) + ATP | intracellular | 6.2.1.14 | MetaCyc_GJU4_826_MONOMER | -
3-hydroxyglutaryl-[acp]-methyl-ester:NADP+ oxidoreductase | H(+) + NADPH + 3-Ketoglutaryl-[acp] methyl ester ⇌ NADP(+) + 3-Hydroxyglutaryl-[acp] methyl ester | intracellular | 1.1.1.100 | CTG9301_01220 | -
3-hydroxyglutaryl-[acp]-methyl-ester hydro-lyase | H2O + Enoylglutaryl-[acp] methyl ester ⇌ 3-Hydroxyglutaryl-[acp] methyl ester | intracellular | 4.2.1.59 | CTG9301_02800 | -
glutaryl-[acp]-methyl-ester:NADP+ oxidoreductase | H(+) + NADPH + Enoylglutaryl-[acp] methyl ester ⇌ NADP(+) + Glutaryl-[acp] methyl ester | intracellular | 1.3.1.10 | CTG9301_00540 | -
glutaryl-[acp]-methyl-ester:malonyl-[acyl-carrier protein] C-acyltransferase (decarboxylating) | CO(2) + holo-[acyl-carrier protein] + 3-Ketopimeloyl-[acp] methyl ester ⇌ carboxyacetyl-[acyl-carrier protein] + Glutaryl-[acp] methyl ester | intracellular | 2.3.1.179, 2.3.1.41 | CTG9301_04090 | -
malonyl-[acyl-carrier protein]-methyl-ester:malonyl-[acyl-carrier protein] C-acyltransferase | CO(2) + holo-[acyl-carrier protein] + 3-Ketoglutaryl-[acp] methyl ester ⇌ carboxyacetyl-[acyl-carrier protein] + Malonyl-[acp] methyl ester | intracellular | 2.3.1.179, 2.3.1.41 | CTG9301_04090 | -
3-hydroxypimeloyl-[acp]-methyl-ester:NADP+ oxidoreductase | H(+) + NADPH + 3-Ketopimeloyl-[acp] methyl ester ⇌ NADP(+) + 3-Hydroxypimeloyl-[acp] methyl ester | intracellular | 1.1.1.100 | CTG9301_01220 | -
3-hydroxypimeloyl-[acp]-methyl-ester hydro-lyase | H2O + Enoylpimeloyl-[acp] methyl ester ⇌ 3-Hydroxypimeloyl-[acp] methyl ester | intracellular | 4.2.1.59 | CTG9301_02800 | -
pimelyl-[acyl-carrier protein]-methyl-ester:NADP+ oxidoreductase | H(+) + NADPH + Enoylpimeloyl-[acp] methyl ester ⇌ Pimelyl-[acyl-carrier protein] methyl ester + NADP(+) | intracellular | 1.3.1.10 | CTG9301_00540 | -
6-Carboxyhexanoyl-CoA:L-alanine C-carboxyhexanoyltransferase (decarboxylating) | H(+) + L-alanine zwitterion + pimeloyl-CoA(5-) ⇌ 8-amino-7-oxononanoic acid zwitterion + CoA + CO(2) | intracellular | 2.3.1.47 | CTG9301_04125 or MetaCyc_GJU4_826_MONOMER | -
RXN-11484.c | 8-amino-7-oxononanoic acid zwitterion + CO(2) + holo-[acyl-carrier protein] ⇌ Pimelyl-[acyl-carrier protein] + L-alanine zwitterion | intracellular | 2.3.1.47 | CTG9301_04125 | -

Genes: CTG9301_03850, CTG9301_04125, MetaCyc_GJU4_826_MONOMER, CTG9301_01220, CTG9301_02800, CTG9301_00540, CTG9301_04090